formaldehyde oxidation II (glutathione-dependent) in an organism or community that the file does not name
Subsystem of Oscillatoria-nigro-viridis (paromita98/RECONSTRUCTION-OF-GENOME-SCALE-METABOLIC-MODEL), a genome-scale metabolic model of an organism or community that the file does not name. It holds 4 reactions and 2 genes.

- H2O + S-Formylglutathione -> H+ + GSH + Formate in the cytosol. S-Formylglutathione hydrolase (EC 3.1.2.12), encoded by NC_019729_1_4620161_4620976.
- GSH + Formaldehyde <-> S-(Hydroxymethyl)glutathione in the cytosol. S-(hydroxymethyl)glutathione synthase (EC 4.4.1.22), no gene assigned.
- NAD + S-(Hydroxymethyl)glutathione -> H+ + NADH + S-Formylglutathione in the cytosol. S-(hydroxymethyl)glutathione dehydrogenase (EC 1.1.1.284), encoded by NC_019729_1_4618824_4619930.
- NADP + S-(Hydroxymethyl)glutathione -> H+ + NADPH + S-Formylglutathione in the cytosol. S-(hydroxymethyl)glutathione:NADP+ oxidoreductase (EC 1.1.1.284), encoded by NC_019729_1_4618824_4619930.

Genes: NC_019729_1_4620161_4620976, NC_019729_1_4618824_4619930